bin91.mdl (vicru93/Community-scale-metabolic-modelling-in-AD): Starch and sucrose metabolism
Organism: an organism or community that the file does not name
8 reactions and 14 genes.
The model file names no subsystems; reactions are grouped by the subsystem or pathway that their identifiers have in BiGG, VMH, KEGG or MetaCyc, so a group may be only a fragment of its pathway.

reaction | equation | compartment | EC | gene rule | PMID
rxn00022_c0: maltose glucohydrolase | H2O + Maltose → 2 D-Glucose | cytosol | 3.2.1.20 | bin91.fa_assembly.RAST.CDS.2405_mRNA and bin91.fa_assembly.RAST.CDS.895_mRNA and bin91.fa_assembly.RAST.CDS.895 and bin91.fa_assembly.RAST.CDS.2405 | -
rxn08127_c0: Amylomaltase (maltotetraose) | Maltose + Maltotetraose ⇌ D-Glucose + Maltopentaose | cytosol | 2.4.1.25, 4.2.1.131, 3.2.1.20, 2.4.1.8 | bin91.fa_assembly.RAST.CDS.1701_mRNA and bin91.fa_assembly.RAST.CDS.1701 | -
rxn08128_c0: Amylomaltase (maltopentaose) | Maltose + Maltopentaose ⇌ D-Glucose + Maltohexaose | cytosol | 2.4.1.25, 4.2.1.131, 3.2.1.20, 2.4.1.8 | bin91.fa_assembly.RAST.CDS.1701_mRNA and bin91.fa_assembly.RAST.CDS.1701 | -
rxn08126_c0: Amylomaltase (maltotriose) | Maltose + Amylotriose ⇌ D-Glucose + Maltotetraose | cytosol | 2.4.1.25, 4.2.1.131, 3.2.1.20, 2.4.1.8 | bin91.fa_assembly.RAST.CDS.1701_mRNA and bin91.fa_assembly.RAST.CDS.1701 | -
rxn00695_c0: ATP:alpha-D-glucose-1-phosphate adenylyltransferase | ATP + Glucose-1-phosphate → PPi + ADPglucose | cytosol | 2.7.7.27 | bin91.fa_assembly.RAST.CDS.33 and bin91.fa_assembly.RAST.CDS.33_mRNA | -
rxn01967_c0: beta-D-Glucose 1-phosphate 1,6-phosphomutase | beta-D-Glucose 1-phosphate ⇌ beta-D-Glucose 6-phosphate | cytosol | 5.4.2.6 | bin91.fa_assembly.RAST.CDS.451 and bin91.fa_assembly.RAST.CDS.451_mRNA | -
rxn00702_c0: CTP:alpha-D-glucose-1-phosphate cytidylyltransferase | CTP + Glucose-1-phosphate → PPi + CDP-glucose | cytosol | 2.7.7.33 | bin91.fa_assembly.RAST.CDS.623_mRNA and bin91.fa_assembly.RAST.CDS.623 | -
rxn01007_c0: UDP-D-glucuronate carboxy-lyase (UDP-D-xylose-forming) | H+ + UDPglucuronate → CO2 + UDP-xylose | cytosol | 4.1.1.35 | bin91.fa_assembly.RAST.CDS.946 and bin91.fa_assembly.RAST.CDS.946_mRNA | -

Genes: bin91.fa_assembly.RAST.CDS.2405_mRNA, bin91.fa_assembly.RAST.CDS.895_mRNA, bin91.fa_assembly.RAST.CDS.895, bin91.fa_assembly.RAST.CDS.2405, bin91.fa_assembly.RAST.CDS.1701_mRNA, bin91.fa_assembly.RAST.CDS.1701, bin91.fa_assembly.RAST.CDS.33, bin91.fa_assembly.RAST.CDS.33_mRNA, bin91.fa_assembly.RAST.CDS.451, bin91.fa_assembly.RAST.CDS.451_mRNA, bin91.fa_assembly.RAST.CDS.623_mRNA, bin91.fa_assembly.RAST.CDS.623, bin91.fa_assembly.RAST.CDS.946, bin91.fa_assembly.RAST.CDS.946_mRNA